A KEGG organism pathway
Organism: Mycolicibacterium sp. ELW1
Derived from the reference map by orthology, which does not show that the pathway is active here.
Only part of this genome's gene assignments is listed here.

[Reactions]
- D-Glucose 1-phosphate <=> alpha-D-Glucose 6-phosphate (R00959, EC 5.4.2.2). Catalysed by phosphoglucomutase: pgm (ACRDU6_24025).

Name of this pathway: Galactose metabolism - Mycolicibacterium sp. ELW1
KEGG pathway myce00052
Class: Metabolism > Carbohydrate metabolism
